A KEGG organism pathway
Organism: Yersinia pseudotuberculosis IP 32953 (serotype 1) (Prokaryotes > Bacteria > Enterobacteria > Yersinia)
Genes are placed on KEGG's reference pathway by orthology. The organism may not use every step.

## Genes
* rnc (BZ17_3741): ribonuclease III [K03685; EC 3.1.26.3]
* orn (BZ17_2151): oligoribonuclease [K13288; EC 3.1.-.-]
* BZ17_891: RIO1 family protein [K07178; EC 2.7.11.1]

The pathway described above: Ribosome biogenesis in eukaryotes - Yersinia pseudotuberculosis IP 32953 (serotype 1)
KEGG pathway ypo03008
Class: Genetic Information Processing > Translation

Ribosomes are the cellular factories responsible for making proteins. In eukaryotes, ribosome biogenesis involves the production and correct assembly of four rRNAs and about 80 ribosomal proteins. It requires hundreds of factors not present in the mature particle. In the absence of these proteins, ribosome biogenesis is stalled and cell growth is terminated even under optimal growth conditions. The primary pre-rRNA transcript is assembled into the 90S pre-ribosome, which contains both 40S and 60S assembly factors. Within this complex, the pre-rRNA is cleaved. pre-60S ribosomes are subjected to several sequential processing steps in the nucleoplasm involving numerous assembly intermediates before it is exported to the cytoplasm and matured into the 60S ribosomal subunit. The pre-40S ribosome is matured to the small ribosomal subunit in the cytoplasm by cleavage.
